A KEGG organism pathway
Organism: Lacticaseibacillus paracasei LOCK919 (Prokaryotes > Bacteria > Bacilli > Lacticaseibacillus)
Genes are placed on KEGG's reference pathway by orthology. The organism may not use every step.

## Reactions
- Coproporphyrinogen III => Protoporphyrinogen IX. Coproporphyrinogen III + 2 S-Adenosyl-L-methionine <=> Protoporphyrinogen IX + 2 CO2 + 2 L-Methionine + 2 5'-Deoxyadenosine (R06895, EC 1.3.98.3). Catalysed by oxygen-independent coproporphyrinogen III oxidase: LOCK919_1738.
- Protoporphyrin => Heme. Protoporphyrin + Fe2+ <=> Heme + 2 H+ (R00310, EC 4.98.1.1). Catalysed by protoporphyrin/coproporphyrin ferrochelatase: LOCK919_2154.
- Cob(II)yrinate a,c diamide => Adenosyl cobyrinate a,c diamide. 2 ATP + 2 Cob(II)yrinate a,c diamide + [Reduced NADPH---hemoprotein reductase] <=> 2 Triphosphate + 2 Adenosyl cobyrinate a,c diamide + [Oxidized NADPH---hemoprotein reductase] (R12184, EC 2.5.1.17). Catalysed by cob(I)alamin adenosyltransferase: LOCK919_2522.
- Coproporphyrin III => Fe-coproporphyrin III. Fe-coproporphyrin III + 2 H+ <=> Coproporphyrin III + Fe2+ (R11329, EC 4.99.1.9). Catalysed by protoporphyrin/coproporphyrin ferrochelatase: LOCK919_2154.
- Cob(I)yrinate a,c diamide => Adenosyl cobyrinate a,c diamide. Cob(I)yrinate a,c diamide + ATP <=> Adenosyl cobyrinate a,c diamide + Triphosphate (R05220, EC 2.5.1.17). Catalysed by cob(I)alamin adenosyltransferase: LOCK919_2522.
- Cob(I)alamin => Cobamide coenzyme. ATP + Cob(I)alamin <=> Triphosphate + Cobamide coenzyme (R01492, EC 2.5.1.17). Catalysed by cob(I)alamin adenosyltransferase: LOCK919_2522.
- Cobinamide => Adenosyl cobinamide. ATP + Cobinamide <=> Triphosphate + Adenosyl cobinamide (R07268, EC 2.5.1.17). Catalysed by cob(I)alamin adenosyltransferase: LOCK919_2522.

This pathway is Porphyrin metabolism - Lacticaseibacillus paracasei LOCK919.
KEGG pathway lcl00860
Class: Metabolism > Metabolism of cofactors and vitamins

Porphyrins are a group of chemical compounds with the backbone ring structure consisting of four linked pyrrole units. Metal complexes of porphyrins, as well as those of corrinoids with the one-carbon shorter ring structure, play important biological roles. They include iron-containing heme, magnesium-containing chlorophyll, nickel-containing coenzyme F430 and cobalt-containing cobamide (such as vitamin B12 coenzyme) as shown in this map.
